A KEGG organism pathway
Organism: Nocardioides sp. Arc9.136 (Prokaryotes > Bacteria > Actinomycetota > Nocardioides)
The steps and any description are KEGG's general ones. This genome's genes are matched to them by orthology.
Only part of this genome's gene assignments is listed here.

Reactions:
- D-Glucose 1-phosphate => dTDP-glucose. dTTP + D-Glucose 1-phosphate <=> Diphosphate + dTDP-glucose (R02328, EC 2.7.7.24). Catalysed by glucose-1-phosphate thymidylyltransferase: rfbA (OSR43_18625).
- dTDP-glucose => dTDP-4-oxo-6-deoxy-D-glucose. dTDP-glucose <=> dTDP-4-oxo-6-deoxy-D-glucose + H2O (R06513, EC 4.2.1.46). Catalysed by dTDP-glucose 4,6-dehydratase: OSR43_11910, rfbB (OSR43_18630).

Name of this pathway: Acarbose and validamycin biosynthesis - Nocardioides sp. Arc9.136
KEGG pathway nocr00525
Class: Metabolism > Biosynthesis of other secondary metabolites
